Nucleotide salvage pathway in Escherichia coli P0299917 8
Subsystem of AGORA2 Escherichia coli P0299917 8, a genome-scale metabolic model of Escherichia coli P0299917 8, version 2.01. It holds 4 reactions and 4 genes.

- Adenine + 5-Phospho-alpha-D-ribose 1-diphosphate → AMP + Diphosphate in the cytosol. Adenine Phosphoribosyltransferase (EC 2.4.2.7, 2.4.2.8), encoded by ECP02999178_RS05630.
- Guanine + 5-Phospho-alpha-D-ribose 1-diphosphate → GMP + Diphosphate in the cytosol. Guanine Phosphoribosyltransferase (EC 2.4.2.22, 2.4.2.7, 2.4.2.8), encoded by ECP02999178_RS03440 or ECP02999178_RS04125.
- Hypoxanthine + 5-Phospho-alpha-D-ribose 1-diphosphate → IMP + Diphosphate in the cytosol. Hypoxanthine Phosphoribosyltransferase (Hypoxanthine) (EC 2.4.2.8), encoded by ECP02999178_RS03440.
- 5-Phospho-alpha-D-ribose 1-diphosphate + uracil → Diphosphate + UMP in the cytosol. uracil phosphoribosyltransferase (EC 2.4.2.9), encoded by ECP02999178_RS17080 and unknown gene.